methylglyoxal degradation I in an organism or community that the file does not name
Subsystem of ELEG2014-04.16 (ImNotaGit/MTA), a genome-scale metabolic model of an organism or community that the file does not name. It holds 5 reactions and 1 gene.

1. Hydroxyacylglutathione hydrolase (R_GLYOXII_RXN_m), EC 3.1.2.6
   S-lactoyl-glutathione + H2O => H+ + D-lactate + glutathione  (mitochondrion)
   Genes: Y17G7B.3
   Note: Synonyms: Glyoxalase II
proteins: Y17G7B.3
citations:

2. Hydroxyacylglutathione hydrolase (R_GLYOXII_RXN_n), EC 3.1.2.6
   S-lactoyl-glutathione + H2O => H+ + D-lactate + glutathione  (nucleus)
   Genes: Y17G7B.3
   Note: Synonyms: Glyoxalase II
proteins: Y17G7B.3
citations:

3. lactoylglutathione lyase (R_GLYOXI_RXN_c), EC 4.4.1.5
   methylglyoxal + glutathione => S-lactoyl-glutathione  (cytosol)
   Note: Synonyms: methylglyoxalase, aldoketomutase, ketone-aldehyde mutase, glyoxylase I, (,R,)-,S,-lactoylglutathione methylglyoxal-lyase (isomerizing)
citations:

4. Hydroxyacylglutathione hydrolase (R_GLYOXII_RXN_c), EC 3.1.2.6
   S-lactoyl-glutathione + H2O => H+ + D-lactate + glutathione  (cytosol)
   Genes: Y17G7B.3
   Note: Synonyms: Glyoxalase II
proteins: Y17G7B.3
citations:

5. DLACTDEHYDROGFAD RXN c (R_DLACTDEHYDROGFAD_RXN_c), EC 1.1.-.-
   D-lactate + an electron-transfer-related quinone => pyruvate + an electron-transfer-related quinol  (cytosol)
   Note: Synonyms: none
citations: